Lysine metabolism in Acinetobacter baumannii ATCC 17978
Subsystem of AGORA2 Acinetobacter baumannii ATCC 17978, a genome-scale metabolic model of Acinetobacter baumannii ATCC 17978, version 2.01. It holds 10 reactions and 7 genes.

reaction | equation | compartment | EC | gene rule | PMID
DAPDA: N-acetyl-L,L-diaminopimelate deacetylase | H2O + N6-Acetyl-LL-2,6-diaminoheptanedioate ⇌ LL-2,6-Diaminoheptanedioate + Acetate | cytosol | 3.5.1.47 | Acinetobacter_baumannii_ATCC_17978__.RAST.CDS.2098 or Acinetobacter_baumannii_ATCC_17978__.RAST.CDS.372 | -
DAPE: diaminopimelate epimerase | LL-2,6-Diaminoheptanedioate ⇌ meso-2,6-Diaminoheptanedioate | cytosol | 5.1.1.7 | Acinetobacter_baumannii_ATCC_17978__.RAST.CDS.415 | -
DAPDC: diaminopimelate decarboxylase | meso-2,6-Diaminoheptanedioate + H+ → CO2 + L-lysine | cytosol | 4.1.1.20 | Acinetobacter_baumannii_ATCC_17978__.RAST.CDS.416 | -
LYSAM: Lysine 2,3-aminomutase (EC 5.4.3.2) | L-lysine ⇌ (3S)-3,6-Diaminohexanoate | cytosol | 5.4.3.2 | Acinetobacter_baumannii_ATCC_17978__.RAST.CDS.198 | -
DHDPS: dihydrodipicolinate synthase | L-Aspartate 4-semialdehyde + Pyruvate → 2,3-Dihydrodipicolinate + 2 H2O + H+ | cytosol | 4.3.3.7 | - | -
DHDPRyr: Dihydrodipicolinate reductase (NADPH), reversible | 2,3-Dihydrodipicolinate + H+ + NADPH ⇌ NADP+ + 2,3,4,5-Tetrahydrodipicolinate | cytosol | 1.3.1.26 | - | -
L2A6OD2s: 2,3,4,5-Tetrahydrodipicolinate conversion to L-2-Amino-6-oxopimelate (spontaneous) | H2O + H+ + 2,3,4,5-Tetrahydrodipicolinate → L-2-Amino-6-oxopimelate | cytosol | - | - | -
L2A6ODs: L-2-Amino-6-oxopimelate conversion to 2,3,4,5-Tetrahydrodipicolinate (spontaneous) | L-2-Amino-6-oxopimelate → H2O + H+ + 2,3,4,5-Tetrahydrodipicolinate | cytosol | - | - | -
THDPS: tetrahydrodipicolinate succinylase | H2O + Succinyl-CoA + 2,3,4,5-Tetrahydrodipicolinate → CoA + N-Succinyl-2-L-amino-6-oxoheptanedioate | cytosol | 2.3.1.117 | Acinetobacter_baumannii_ATCC_17978__.RAST.CDS.318 | -
SDPDS: succinyl-diaminopimelate desuccinylase | H2O + N-Succinyl-LL-2,6-diaminoheptanedioate → LL-2,6-Diaminoheptanedioate + Succinate | cytosol | 3.5.1.18 | Acinetobacter_baumannii_ATCC_17978__.RAST.CDS.598 | -